One subsystem of bin48.fa_assembly.RAST.mdl (vicru93/Community-scale-metabolic-modelling-in-AD), a genome-scale metabolic model of an organism or community that the file does not name: 6 reactions and 6 genes.
The model file names no subsystems; reactions are grouped by the subsystem or pathway that their identifiers have in BiGG, VMH, KEGG or MetaCyc, so a group may be only a fragment of its pathway.

- H2O [cytosol] + ATP [cytosol] + Zn2+ [extracellular space] -> ADP [cytosol] + Phosphate [cytosol] + Zn2+ [cytosol] + H+ [cytosol]. zinc transport via ABC system (EC 3.A.1.15.-, 7.2.2.s), encoded by bin48.fa_assembly.RAST.CDS.2226 and bin48.fa_assembly.RAST.CDS.2226_mRNA and bin48.fa_assembly.RAST.CDS.2227_mRNA and bin48.fa_assembly.RAST.CDS.2227.
- Co2+ [cytosol] <-> Co2+ [extracellular space]. cobalt (Co+2) transport via diffusion (extracellular to periplasm), encoded by bin48.fa_assembly.RAST.CDS.1483 and bin48.fa_assembly.RAST.CDS.1483_mRNA.
- H2O [cytosol] + ATP [cytosol] + fe3 [extracellular space] -> ADP [cytosol] + Phosphate [cytosol] + H+ [cytosol] + fe3 [cytosol]. ATP phosphohydrolase (ferric-ion-transporting) (EC 3.6.3.30), no gene assigned.
- O2 [extracellular space] -> O2 [cytosol]. O2 transport via diffusion, no gene assigned.
- Enterobactin + fe3 <-> Fe-enterochlin in the extracellular space. enterobactin Fe(III) binding (spontaneous), no gene assigned.
- NO [cytosol] <-> NO [extracellular space]. nitric oxide transport via diffusion (extracellular to periplasm), no gene assigned.

Subsystem: Inorganic Ion Transport and Metabolism